One subsystem of EMBL GEMs Brachybacterium paraconglomeratum LC44, a genome-scale metabolic model of Brachybacterium paraconglomeratum LC44: 11 reactions and 12 genes.
The model file names no subsystems; reactions are grouped by the subsystem or pathway that their identifiers have in BiGG, VMH, KEGG or MetaCyc, so a group may be only a fragment of its pathway.

- NADPH + Folate => 7,8-Dihydrofolate + NADP+ in the cytosol. Folate reductase (EC 1.5.1.3), encoded by WP_010549278.1.
- Glycolaldehyde + H2O + NAD+ => Glycolate + 2 H+ + NADH in the cytosol. Glycolaldehyde dehydrogenase (EC 1.2.1.21), encoded by WP_010550225.1 or WP_010550862.1.
- ATP + 2 Amino 4 hydroxy 6 hydroxymethyl 7 8 dihydropteridine => AMP + H+ + 2 Amino 4 hydroxy 6 hydroxymethyl 7 8 dihydropteridine diphosphate in the cytosol. 2-amino-4-hydroxy-6-hydroxymethyldihydropteridine diphosphokinase, encoded by WP_010551042.1.
- 4-Aminobenzoate + 2 Amino 4 hydroxy 6 hydroxymethyl 7 8 dihydropteridine diphosphate => Dihydropteroate + Diphosphate in the cytosol. Dihydropteroate synthase (EC 2.5.1.15), encoded by WP_010549460.1 or WP_010551041.1.
- 10-Formyltetrahydrofolate + H2O => Formate + H+ + 5,6,7,8-Tetrahydrofolate in the cytosol. Formyltetrahydrofolate deformylase (EC 3.5.1.10), encoded by WP_029360760.1.
- ATP + Formate + 5,6,7,8-Tetrahydrofolate => 10-Formyltetrahydrofolate + ADP + Phosphate in the cytosol. Formate-tetrahydrofolate ligase (EC 6.3.4.3), encoded by WP_010550540.1.
- H2O + 5,10-Methenyltetrahydrofolate <=> 10-Formyltetrahydrofolate + H+ in the cytosol. Methenyltetrahydrofolate cyclohydrolase (EC 3.5.4.9), encoded by WP_010549866.1 or WP_010550540.1.
- Glycine + NAD+ + 5,6,7,8-Tetrahydrofolate => CO2 + 5,10-Methylenetetrahydrofolate + NADH + Ammonium in the cytosol. Glycine Cleavage System (EC 2.1.2.10), encoded by WP_010550997.1.
- 5,10-Methylenetetrahydrofolate + NADP+ <=> 5,10-Methenyltetrahydrofolate + NADPH in the cytosol. Methylenetetrahydrofolate dehydrogenase (NADP) (EC 1.5.1.5), encoded by WP_010549866.1.
- 5,10-Methylenetetrahydrofolate + NAD+ => 5,10-Methenyltetrahydrofolate + NADH in the cytosol. Methylenetetrahydrofolate dehydrogenase  NAD (EC 1.5.1.15), encoded by WP_010549568.1 or WP_010549866.1.
- 2 H+ + 5,10-Methylenetetrahydrofolate + NADPH => 5-Methyltetrahydrofolate + NADP+ in the cytosol. 5 10 methylenetetrahydrofolatereductase  NADPH (EC 1.5.1.20), encoded by WP_010549705.1.

Subsystem: Folate Metabolism